Pyrimidine synthesis in Acinetobacter baumannii AB 2008 15 70
Subsystem of AGORA2 Acinetobacter baumannii AB 2008 15 70, a genome-scale metabolic model of Acinetobacter baumannii AB 2008 15 70, version 2.01. It holds 9 reactions and 17 genes.

reaction | equation | compartment | EC | gene rule | PMID
CBPS: Carbamoyl-Phosphate Synthase (Glutamine-Hydrolysing) | 2 ATP + L-glutamine + H2O + Bicarbonate -> 2 ADP + Carbamoyl phosphate + L-glutamate + 2 H+ + phosphate | cytosol | 6.3.5.5 | 1221259.3.2067_4.peg or 1221259.3.2068_1.peg | -
ASPCT: aspartate carbamoyltransferase | L-aspartate + Carbamoyl phosphate -> N-Carbamoyl-L-aspartate + H+ + phosphate | cytosol | 2.1.3.2 | 1221259.3.2930_5.peg | -
DHORTS: Dihydroorotase | (S)-dihydroorotate + H2O <-> N-Carbamoyl-L-aspartate + H+ | cytosol | 3.5.2.3 | 1221259.3.137_6.peg or 1221259.3.2931_6.peg | -
CTPS2: CTP Synthase (Glutamine) | ATP + L-glutamine + H2O + UTP -> ADP + CTP + L-glutamate + 2 H+ + phosphate | cytosol | 6.3.4.2 | 1221259.3.1152_19.peg | -
DHORD2: dihydoorotic acid dehydrogenase (quinone8) | (S)-dihydroorotate + Ubiquinone-8 -> Orotate + Ubiquinol-8 | cytosol | 1.3.5.2 | 1221259.3.1389_12.peg | -
OROTPT: Orotidine-5-phosphate pyrophosphate phosphoribosyltransferase | Orotate + 5-Phospho-alpha-D-ribose 1-diphosphate -> Orotidine 5-phosphate + Diphosphate | cytosol | 2.4.2.10 | 1221259.3.3774_13.peg | -
OMPDC: Orotidine-5-Phosphate Decarboxylase | H+ + Orotidine 5-phosphate -> CO2 + UMP | cytosol | 4.1.1.23 | 1221259.3.251_14.peg | -
DHORD5: dihydroorotic acid (menaquinone-8) | (S)-dihydroorotate + Menaquinone 8 -> Menaquinol 8 + Orotate | cytosol | 1.3.5.2 | 1221259.3.1389_12.peg | -
YUMPS: yUMP synthetase | alpha-D-Ribose 5-phosphate + uracil <-> H2O + Pseudouridine 5-phosphate | cytosol | 4.2.1.70 | ((B755_RS0116180 or B755_RS0100340) and B755_RS0113780) or (B755_RS0109435 and unknown gene and B755_RS0112745 and (B755_RS0116100 or B755_RS0107280) and B755_RS0112605 and unknown gene) | -